Lysine biosynthesis in Lactobacillus johnsonii FI9785
Subsystem of Lactobacillus johnsonii FI9785 (Tjmoutinho/Lactobacillus), a genome-scale metabolic model of Lactobacillus johnsonii FI9785. It holds 7 reactions and 4 genes.
The model file names no subsystems; reactions are grouped by the subsystem or pathway that their identifiers have in BiGG, VMH, KEGG or MetaCyc, so a group may be only a fragment of its pathway.

1. N6-Acetyl-LL-2,6-diaminoheptanedioate amidohydrolase (rxn01972_c), EC 3.5.1.47
   H2O + N-acetyl-LL-2,6-diaminopimelate <-> Acetate + LL-2,6-Diaminopimelate  (cytosol)
   Genes: 633699_._4_._peg_._986

2. LL-2,6-Diaminoheptanedioate 2-epimerase (rxn01974_c), EC 5.1.1.7
   LL-2,6-Diaminopimelate <-> meso-2,6-Diaminopimelate  (cytosol)
   Genes: 633699_._4_._peg_._990

3. meso-2,6-diaminoheptanedioate carboxy-lyase (L-lysine-forming) (rxn00313_c), EC 4.1.1.20
   H+ + meso-2,6-Diaminopimelate -> CO2 + L-Lysine  (cytosol)
   Genes: 633699_._4_._peg_._988

4. UDP-N-acetylmuramoyl-L-alanyl-D-glutamate:(L)-meso-2,6-diaminoheptanedioate gamma-ligase (ADP-forming) (rxn02011_c), EC 6.3.2.13
   ATP + meso-2,6-Diaminopimelate + UDP-N-acetylmuramoyl-L-alanyl-D-glutamate -> ADP + Phosphate + H+ + UDP-N-acetylmuramoyl-L-alanyl-D-gamma-glutamyl-meso-2-6-diaminopimelate  (cytosol)

5. UDP-N-acetylmuramoyl-L-alanyl-D-glutamyl-meso-2,6-diaminoheptanedioate:D-alanyl-D-alanine ligase(ADP-forming) (rxn03164_c), EC 6.3.2.10, 6.3.2.15
   ATP + Ala-Ala + UDP-N-acetylmuramoyl-L-alanyl-D-gamma-glutamyl-meso-2-6-diaminopimelate -> ADP + Phosphate + H+ + UDP-N-acetylmuramoyl-L-alanyl-D-glutamyl-6-carboxy-L-lysyl-D-alanyl- D-alanine  (cytosol)

6. rxn03012 (rxn03012_c), EC 3.5.99.-
   L-2-Amino-6-oxopimelate -> H2O + H+ + tetrahydrodipicolinate  (cytosol)

7. Acetyl-CoA:L-2,3,4,5-tetrahydrodipicolinate N2-acetyltransferase (rxn03030_c), EC 2.3.1.89
   H2O + Acetyl-CoA + tetrahydrodipicolinate <-> CoA + L-2-Acetamido-6-oxopimelate  (cytosol)
   Genes: 633699_._4_._peg_._987